One subsystem of Path2Models BMID000000140506, a genome-scale metabolic model of Nakamurella multipartita (strain ATCC 700099 / DSM 44233 / JCM 9543 / Y-104): 19 reactions and 17 genes.
The model assigns no subsystems; reactions are grouped by the KEGG pathway of their KEGG reaction, so a group may be only a fragment of its pathway. Arrows are two-way because the pipeline did not curate directions.

1. (S)-3-Hydroxybutanoyl-CoA hydro-lyase, EC 4.2.1.-, 4.2.1.116, 4.2.1.17, 4.2.1.55
   H2O + crotonoyl-CoA(4-) <=> (S)-3-hydroxybutanoyl-CoA(4-)  (intracellular)
   Genes: Namu_0803 or MetaCyc_GHQL_818_MONOMER or MetaCyc_GHQL_888_MONOMER or MetaCyc_GHQL_894_MONOMER or MetaCyc_GHQL_2180_MONOMER or MetaCyc_GHQL_2321_MONOMER or MetaCyc_GHQL_2515_MONOMER or MetaCyc_GHQL_4912_MONOMER
   KEGG R03026

2. Protocatechuate:oxygen 4,5-oxidoreductase (decyclizing), EC 1.13.11.8
   H(+) + 4-Carboxy-2-hydroxymuconate semialdehyde <=> 3,4-dihydroxybenzoate + dioxygen  (intracellular)
   Genes: Namu_0046 or Namu_4104
   KEGG R01632

3. R05265, EC 1.14.-.-
   3 H(+) + 2-hydroxy-4-nitrophenolate + dioxygen <=> nitrite + H2O + benzene-1,2,4-triol  (intracellular)
   Genes: Namu_4939
   KEGG R05265

4. nitrobenzene 1,2-dioxygenase, EC 1.14.-.-
   H(+) + dioxygen + nitrobenzene <=> nitrite + catechol  (intracellular)
   Genes: Namu_4939
   KEGG R07706

5. Anthranilate,NADH:oxygen oxidoreductase (1,2-hydroxylating, deaminating, decarboxylating), EC 1.14.12.1
   3 H(+) + NADH(2-) + anthranilate + dioxygen <=> CO(2) + NH4(+) + catechol + NAD(+)  (intracellular)
   Genes: Namu_3641
   KEGG R00823

6. Anthranilate,NADPH:oxygen oxidoreductase (1,2-hydroxylating, deaminating, decarboxylating), EC 1.14.12.1
   3 H(+) + anthranilate + dioxygen + NADPH <=> CO(2) + NH4(+) + catechol + NADP(+)  (intracellular)
   Genes: Namu_3641
   KEGG R00825

7. aniline dioxygenase, EC 1.14.-.-
   dioxygen + aniline <=> NH4(+) + catechol  (intracellular)
   Genes: Namu_4939
   KEGG R07700

8. Acylamide aminohydrolase, EC 3.5.1.13, 3.5.1.4, 3.5.5.1
   H2O + benzamide <=> NH4(+) + benzoate  (intracellular)
   Genes: Namu_4870
   KEGG R05590

9. Benzoyl phosphate phosphohydrolase, EC 3.6.1.7
   H2O + Benzoyl phosphate <=> 2 H(+) + benzoate + phosphate  (intracellular)
   Genes: Namu_1888
   KEGG R01421

10. R07727, EC 1.7.1.-
   H2O + 2-hydroxylaminobenzoate + 2 NADP(+) <=> 2 H(+) + 2 NADPH + 2-nitrobenzoate  (intracellular)
   KEGG R07727

11. Parathion,reduced-flavoprotein:oxygen oxidoreductase, EC 1.14.14.1
   H2O + an oxidized flavoprotein + paraoxon + sulfur <=> a reduced flavoprotein + parathion + dioxygen  (intracellular)
   Genes: Namu_2612 or Namu_5109
   KEGG R05259

12. R05421, EC 3.1.8.1
   H2O + parathion <=> 2 H(+) + diethylthiophosphate + 4-nitrophenolate  (intracellular)
   Genes: MetaCyc_GHQL_1542_MONOMER
   KEGG R05421

13. R05486
   H2O + diethylthiophosphate <=> H(+) + diethylphosphate + hydrogen sulfide  (intracellular)
   KEGG R05486

14. R05548, EC 3.1.8.1
   H2O + paraoxon <=> 2 H(+) + diethylphosphate + 4-nitrophenolate  (intracellular)
   Genes: MetaCyc_GHQL_1542_MONOMER
   KEGG R05548

15. R07697, EC 1.14.-.-
   boric acid + phenol <=> phenylboronic acid + dioxygen  (intracellular)
   Genes: Namu_4939
   KEGG R07697

16. 3-O-Methylgallate:oxygen 4,5-oxidoreductase (decyclizing), EC 1.13.11.-, 1.13.11.8
   H(+) + 2-oxo-2H-pyran-4,6-dicarboxylate + methanol <=> 3-O-methylgallate + dioxygen  (intracellular)
   Genes: Namu_0046 or Namu_4104
   KEGG R04280

17. 3-O-methylgallate:oxygen 3,4-oxidoreductase (decyclizing), EC 1.13.11.-, 1.13.11.8
   H(+) + 4-carboxy-2-hydroxy-6-methoxy-6-oxohexa-2,4-dienoate <=> 3-O-methylgallate + dioxygen  (intracellular)
   Genes: Namu_0046 or Namu_4104
   KEGG R09272

18. Gallate:oxygen 4,5-oxidoreductase (decyclizing), EC 1.13.11.57, 1.13.11.8
   2 H(+) + (1E)-4-oxobut-1-ene-1,2,4-tricarboxylate <=> dioxygen + gallate  (intracellular)
   Genes: Namu_0046 or Namu_4104
   KEGG R03550, R09565

19. R07730, EC 5.4.99.-
   3-hydroxyanthranilate <=> 2-hydroxylaminobenzoate  (intracellular)
   KEGG R07730

Genes: Namu_0803, MetaCyc_GHQL_818_MONOMER, MetaCyc_GHQL_888_MONOMER, MetaCyc_GHQL_894_MONOMER, MetaCyc_GHQL_2180_MONOMER, MetaCyc_GHQL_2321_MONOMER, MetaCyc_GHQL_2515_MONOMER, MetaCyc_GHQL_4912_MONOMER, Namu_0046, Namu_4104, Namu_4939, Namu_2612, Namu_5109, Namu_3641, Namu_1888, Namu_4870, MetaCyc_GHQL_1542_MONOMER

Subsystem: Aminobenzoate degradation